One subsystem of SRR9220687.asm1 (Gibbons-Lab/2021_microbiome_course_data), a genome-scale metabolic model of an organism or community that the file does not name: 7 reactions and 6 genes.
The model file names no subsystems; reactions are grouped by the subsystem or pathway that their identifiers have in BiGG, VMH, KEGG or MetaCyc, so a group may be only a fragment of its pathway.

- Starch → Dextrin in the extracellular space. Alpha amylase (EC 3.2.1.1), encoded by k141_4_38.
- L-Arabinose + H+ + NADPH ⇌ L Arabinitol + NADP+ in the cytosol. Arabinose reductase (EC 1.1.1.2, 1.1.1.21), encoded by k141_16_5.
- ATP + D Gluconate ⇌ 6-Phospho-D-gluconate + ADP + H+ in the cytosol. Gluconokinase (EC 2.7.1.12), no gene assigned.
- Alpha L Arabinan + 3 H2O → 3 L-Arabinose in the extracellular space. Alpha N arabinofuranosidase, encoded by k141_12_3 or k141_14_240.
- 2-Methylcitrate ⇌ Methylisocitrate in the cytosol. Methyl cis aconitase, no gene assigned.
- Dextrin + 2 H2O → 2 D-Glucose in the cytosol. Maltodextrin glucosidase  dextrin, encoded by k141_8_5.
- H+ + L-tartrate → CO2 + (R)-Glycerate in the cytosol. Tartrate decarboxylase (EC 4.1.1.73), encoded by k141_4_48.

Subsystem: Carbohydrates and related molecules